AGORA2 Klebsiella sp 4 1 44FAA: genome-scale metabolic model of Klebsiella sp 4 1 44FAA (version 2.01)
AGORA2 reconstructs the metabolism of human-associated microbes: drafts from KBase/ModelSEED refined with the DEMETER pipeline (Heinken et al. 2023, PMID 36658342).

The model has 1885 reactions, 1587 metabolites and 954 genes. Metabolites by compartment: cytoplasm 1191, extracellular 198, periplasm 198.
Reactions are grouped by the subsystem they have in other AGORA2 strains.

Subsystems (reactions, genes):
- Transport, periplasmatic: 426, 0
- Exchange/demand reaction: 208, 103
- Glycerophospholipid metabolism: 191, 32
- Fatty acid synthesis: 119, 12
- Nucleotide interconversion: 65, 42
- Arginine and proline metabolism: 37, 44
- Cell wall biosynthesis: 37, 24
- Glycolysis/gluconeogenesis: 34, 53
- Lipopolysaccharide biosynthesis: 30, 19
- Valine, leucine, and isoleucine metabolism: 27, 31
- Methionine and cysteine metabolism: 27, 23
- Pyruvate metabolism: 27, 43
- Pentose phosphate pathway: 27, 42
- Vitamin B12 metabolism: 26, 17
- Citric acid cycle: 24, 30
- Respiration: 24, 13
- Glycine, serine, alanine, and threonine metabolism: 23, 26
- Ubiquinone and other terpenoid-quinone biosynthesis: 22, 16
- Folate metabolism: 21, 16
- Phenylalanine metabolism: 20, 25
- Pyrimidine synthesis: 20, 18
- Peptide metabolism: 18, 7
- NAD metabolism: 18, 17
- Starch and sucrose metabolism: 18, 19
- Pentose and glucuronate interconversions: 17, 18
- Fructose and mannose metabolism: 17, 19
- Histidine metabolism: 16, 17
- Terpenoid backbone biosynthesis: 15, 9
- Tyrosine metabolism: 14, 18
- Pyrimidine catabolism: 14, 12
- Vitamin B6 metabolism: 13, 12
- Purine synthesis: 13, 12
- Aminosugar metabolism: 13, 13
- Vitamin B2 metabolism: 13, 13
- Butanoate metabolism: 12, 13
- Purine catabolism: 12, 13
- Glyoxylate and dicarboxylate metabolism: 12, 21
- Benzoate degradation: 11, 16
- Alanine and aspartate metabolism: 11, 16
- CoA synthesis: 10, 10
- Galactose metabolism: 10, 12
- Inositol phosphate metabolism: 9, 11
- Drug metabolism: 9, 4
- Tryptophan metabolism: 9, 10
- Thiamine metabolism: 9, 9
- Heme synthesis: 9, 8
- Glutathione metabolism: 8, 12
- Glutamate metabolism: 8, 9
- Fatty acid oxidation: 8, 10
- Lysine metabolism: 8, 8
- Urea cycle: 7, 7
- Biotin metabolism: 7, 10
- Sulfur metabolism: 7, 11
- Propanoate metabolism: 6, 16
- Ascorbate and aldarate metabolism: 6, 4
- Unassigned: 6, 9
- Transport: 4, 0
- Beta-alanine metabolism: 4, 6
- Nucleotide salvage pathway: 4, 4
- Others: 4, 7
- Cholesterol metabolism: 4, 3
- Plant polysaccharide degradation: 4, 2
- Naphthalene degradation: 4, 2
- Tetrahydrobiopterin metabolism: 3, 2
- ROS detoxification: 3, 6
- Polycyclic aromatic hydrocarbon degradation: 2, 1
- Aminobenzoate degradation: 2, 3
- Biosynthesis of siderophore group nonribosomal peptides: 2, 3
- Nucleotide sugar metabolism: 2, 3
- tRNA Charging: 2, 2
- Nitrogen metabolism: 2, 1
- Carbon fixation pathways in prokaryotes: 1, 2
- Phosphonate and phosphinate metabolism: 1, 1
- Transport, extracellular: 1, 0
- Heparan sulfate degradation: 1, 1
- Miscellaneous: 1, 3
- Squalene and cholesterol synthesis: 1, 1
- Aminophosphonate metabolism: 1, 1
- Oxidative phosphorylation: 1, 2
- Lipoate metabolism: 1, 3
- Selenoamino acid metabolism: 1, 1
- Reactions with no subsystem: 1, 0